2-Oxocarboxylic acid metabolism - Capnocytophaga sp. oral taxon 902
KEGG pathway capo01210
Organism: Capnocytophaga sp. oral taxon 902 (Prokaryotes > Bacteria > Bacteroidota > Capnocytophaga)
Projected from a reference pathway through KEGG orthologs, so not all of it need apply to this organism.
Class: Pathway map

## Citrate cycle, first carbon oxidation, oxaloacetate => 2-oxoglutarate (module M00010, complete in this genome)
1. Oxaloacetate + Acetyl-CoA => Citrate. Citrate + CoA <=> Acetyl-CoA + H2O + Oxaloacetate (R00351, EC 2.3.3.1). Catalysed by citrate synthase: HW278_06360.
2. Citrate => Isocitrate. Citrate <=> cis-Aconitate + H2O (R01325, EC 4.2.1.3). Catalysed by aconitate hydratase A / 2-methylisocitrate dehydratase: HW278_06370. Then: Isocitrate <=> cis-Aconitate + H2O (R01900, EC 4.2.1.3). Catalysed by aconitate hydratase A / 2-methylisocitrate dehydratase: HW278_06370. Alternatively: Citrate <=> Isocitrate (R01324, EC 4.2.1.3). Catalysed by aconitate hydratase A / 2-methylisocitrate dehydratase: HW278_06370.
3. Isocitrate => 2-Oxoglutarate. Isocitrate + NADP+ <=> Oxalosuccinate + NADPH + H+ (R01899, EC 1.1.1.42). Catalysed by isocitrate dehydrogenase: HW278_06365. Then: Oxalosuccinate <=> 2-Oxoglutarate + CO2 (R00268, EC 1.1.1.42). Catalysed by isocitrate dehydrogenase: HW278_06365. Alternatively: Isocitrate + NADP+ <=> 2-Oxoglutarate + CO2 + NADPH + H+ (R00267, EC 1.1.1.42). Catalysed by isocitrate dehydrogenase: HW278_06365.

## Further reactions
3-Methyl-2-oxobutanoic acid <=> L-Valine. L-Valine + 2-Oxoglutarate <=> 3-Methyl-2-oxobutanoic acid + L-Glutamate (R01214, EC 2.6.1.42). Catalysed by branched-chain amino acid aminotransferase: HW278_04260, HW278_10235.
(S)-3-Methyl-2-oxopentanoic acid <=> L-Isoleucine. L-Isoleucine + 2-Oxoglutarate <=> (S)-3-Methyl-2-oxopentanoic acid + L-Glutamate (R02199, EC 2.6.1.42). Catalysed by branched-chain amino acid aminotransferase: HW278_04260, HW278_10235.
N-Acetyl-L-glutamate 5-semialdehyde => N-Acetylornithine. N-Acetylornithine + 2-Oxoglutarate <=> N-Acetyl-L-glutamate 5-semialdehyde + L-Glutamate (R02283, EC 2.6.1.11). Catalysed by acetylornithine/N-succinyldiaminopimelate aminotransferase: HW278_02995.
L-Aspartate => 4-Phospho-L-aspartate. ATP + L-Aspartate <=> ADP + 4-Phospho-L-aspartate (R00480, EC 2.7.2.4). Catalysed by aspartate kinase: HW278_02700.
4-Phospho-L-aspartate => L-Aspartate 4-semialdehyde. L-Aspartate 4-semialdehyde + Orthophosphate + NADP+ <=> 4-Phospho-L-aspartate + NADPH + H+ (R02291, EC 1.2.1.11). Catalysed by aspartate-semialdehyde dehydrogenase: HW278_11815.
Links 2-Oxoglutarate + L-Phenylalanine and L-Glutamate + Phenylpyruvate. L-Phenylalanine + 2-Oxoglutarate <=> Phenylpyruvate + L-Glutamate (R00694, EC 2.6.1.1). Catalysed by aspartate aminotransferase: HW278_10345, HW278_11275.
Links 2-Oxoglutarate + L-Tyrosine and L-Glutamate + 3-(4-Hydroxyphenyl)pyruvate. L-Tyrosine + 2-Oxoglutarate <=> 3-(4-Hydroxyphenyl)pyruvate + L-Glutamate (R00734, EC 2.6.1.1). Catalysed by aspartate aminotransferase: HW278_10345, HW278_11275.
2-Oxoglutarate => Succinyl-CoA. 2-Oxoglutarate + CoA + NAD+ <=> Succinyl-CoA + CO2 + NADH + H+ (R08549, EC 1.2.1.105). Catalysed by dihydrolipoyl dehydrogenase: lpdA (HW278_00945), lpdA (HW278_01065); 2-oxoglutarate dehydrogenase E2 component (dihydrolipoamide succinyltransferase): HW278_01250, odhB (HW278_10975).
2-Oxoadipate => Glutaryl-CoA. 2-Oxoadipate + CoA + NAD+ <=> Glutaryl-CoA + CO2 + NADH + H+ (R01933, EC 1.2.1.-). Catalysed by dihydrolipoyl dehydrogenase: lpdA; 2-oxoglutarate dehydrogenase E2 component (dihydrolipoamide succinyltransferase): HW278_01250, odhB.
Pyruvate => Acetyl-CoA. Pyruvate + CoA + NAD+ <=> Acetyl-CoA + CO2 + NADH + H+ (R00209, EC 1.2.1.104). Catalysed by pyruvate dehydrogenase E1 component subunit alpha: pdhA (HW278_01420); pyruvate dehydrogenase E1 component subunit beta: HW278_05315; dihydrolipoyl dehydrogenase: lpdA; pyruvate dehydrogenase E2 component (dihydrolipoyllysine-residue acetyltransferase): HW278_01415.
3-Methyl-2-oxobutanoic acid => 2-Methylpropanoyl-CoA. 3-Methyl-2-oxobutanoic acid + CoA + NAD+ <=> 2-Methylpropanoyl-CoA + CO2 + NADH + H+ (R01210, EC 1.2.1.25). Catalysed by dihydrolipoyl dehydrogenase: lpdA.
2-Oxobutanoate <=> (S)-2-Aminobutanoate. (S)-2-Aminobutanoate + 2-Oxoglutarate <=> 2-Oxobutanoate + L-Glutamate (R10991, EC 2.6.1.42). Catalysed by branched-chain amino acid aminotransferase: HW278_04260, HW278_10235.
(S)-3-Methyl-2-oxopentanoic acid => (S)-2-Methylbutanoyl-CoA. (S)-3-Methyl-2-oxopentanoic acid + CoA + NAD+ <=> (S)-2-Methylbutanoyl-CoA + CO2 + NADH + H+ (R03171, EC 1.2.1.25). Catalysed by dihydrolipoyl dehydrogenase: lpdA.
Oxaloacetate <=> L-Aspartate. L-Aspartate + 2-Oxoglutarate <=> Oxaloacetate + L-Glutamate (R00355, EC 2.6.1.1). Catalysed by aspartate aminotransferase: HW278_10345, HW278_11275.
4-Methyl-2-oxopentanoate <=> L-Leucine. L-Leucine + 2-Oxoglutarate <=> 4-Methyl-2-oxopentanoate + L-Glutamate (R01090, EC 2.6.1.42). Catalysed by branched-chain amino acid aminotransferase: HW278_04260, HW278_10235.
4-Methyl-2-oxopentanoate => 3-Methylbutanoyl-CoA. 4-Methyl-2-oxopentanoate + CoA + NAD+ <=> 3-Methylbutanoyl-CoA + CO2 + NADH + H+ (R01651, EC 1.2.1.25). Catalysed by dihydrolipoyl dehydrogenase: lpdA.
Links 2-Oxo-5-methylthiopentanoic acid and Homomethionine. 2-Oxo-5-methylthiopentanoic acid + L-Amino acid <=> Homomethionine + 2-Oxo acid (R08622, EC 2.6.1.-). Catalysed by branched-chain amino acid aminotransferase: HW278_04260, HW278_10235.
Links 2-Oxo-6-methylthiohexanoic acid and Dihomomethionine. 2-Oxo-6-methylthiohexanoic acid + L-Amino acid <=> Dihomomethionine + 2-Oxo acid (R08626, EC 2.6.1.-). Catalysed by branched-chain amino acid aminotransferase: HW278_04260, HW278_10235.

## Modules complete in this genome
Citrate cycle, first carbon oxidation, oxaloacetate => 2-oxoglutarate (M00010)
Pyruvate oxidation, pyruvate => acetyl-CoA (M00307)
